AGORA2 Staphylococcus aureus M0531: Reactions with no subsystem
Organism: Staphylococcus aureus M0531
15 reactions and 21 genes.

1. ATP synthase (four protons for one ATP), EC 3.6.3.14
   ADP [cytosol] + 4 H+ [extracellular space] + phosphate [cytosol] → ATP [cytosol] + H2O [cytosol] + 3 H+ [cytosol]
   Genes: U1O_RS11955 and U1O_RS11965 and U1O_RS11960 and U1O_RS11945 and unknown genes and U1O_RS11950 and unknown gene

2. cytochrome oxidase bd (ubiquinol-8: 2 protons), EC 1.10.3.14
   2 H+ [cytosol] + 0.5 O2 [cytosol] + Ubiquinol-8 [cytosol] → H2O [cytosol] + 2 H+ [extracellular space] + Ubiquinone-8 [cytosol]
   Genes: 1158683.3.497.peg or 1158683.3.498_19.peg

3. hydrogenase (ubiquinone-8: 2 protons), EC 1.12.99.6
   Hydrogen [cytosol] + 2 H+ [cytosol] + Ubiquinone-8 [cytosol] → 2 H+ [extracellular space] + Ubiquinol-8 [cytosol]
   Genes: unknown genes and U1O_RS06570 and unknown genes

4. NADH dehydrogenase (ubiquinone-8 ), EC 1.6.5.3
   H+ + NADH + Ubiquinone-8 → NAD+ + Ubiquinol-8  (cytosol)
   Genes: (U1O_RS05860 or U1O_RS05845) or U1O_RS16955

5. Nitrate reductase (Ubiquinol-8), EC 1.7.99.4
   2 H+ [cytosol] + Nitrate [cytosol] + Ubiquinol-8 [cytosol] → H2O [cytosol] + 2 H+ [extracellular space] + Nitrite [cytosol] + Ubiquinone-8 [cytosol]
   Genes: 1158683.3.1857_3.peg or 1158683.3.1858_4.peg or 1158683.3.1859_2.peg or 1158683.3.1860_1.peg

6. nitrite Reductase (NADH), EC 1.7.1.15
   5 H+ + 3 NADH + Nitrite → 2 H2O + 3 NAD+ + Ammonium  (cytosol)
   Genes: 1158683.3.1862_52.peg or 1158683.3.1863_49.peg

7. Nitrite reductase (NADP), EC 1.7.1.4
   5 H+ + 3 NADPH + Nitrite → 2 H2O + 3 NADP+ + Ammonium  (cytosol)
   Genes: 1158683.3.1862_52.peg or 1158683.3.1863_49.peg

8. Cytochrome oxidase, proton pump (Menaquinol), EC 1.10.3.12
   4 H+ [cytosol] + Menaquinol 8 [cytosol] + 0.5 O2 [cytosol] → H2O [cytosol] + 4 H+ [extracellular space] + Menaquinone 8 [cytosol]
   Genes: 1158683.3.470_10.peg or 1158683.3.471_9.peg or 1158683.3.472_11.peg or 1158683.3.473_12.peg

9. NADH dehydrogenase (menaquinone-8 & 0 protons), EC 1.6.5.3
   H+ + Menaquinone 8 + NADH → Menaquinol 8 + NAD+  (cytosol)
   Genes: (U1O_RS05845 or U1O_RS05860) or U1O_RS16955

10. cytochrome oxidase bd (menaquinol-8: 2 protons), EC 1.10.3.12
   2 H+ [cytosol] + Menaquinol 8 [cytosol] + 0.5 O2 [cytosol] → H2O [cytosol] + 2 H+ [extracellular space] + Menaquinone 8 [cytosol]
   Genes: 1158683.3.497.peg or 1158683.3.498_19.peg

11. bio1
   0.0079397 10-Formyltetrahydrofolate + 0.0079397 2-Demethylmenaquinone 8 + 0.0079397 5-Methyltetrahydrofolate + 0.0079397 acyl carrier protein + 0.0018061 Peptidoglycan polymer (n subunits) + 0.0079397 Adenosylcobalamin + 0.0018061 Anteisoheptadecanoyllipoteichoic acid (n=24), linked, unsubstituted + 0.0018061 Anteisoheptadecanoyllipoteichoic acid (n=24), linked, N-acetyl-D-glucosamine + 0.0018061 Anteisoheptadecanoyllipoteichoic acid (n=24), linked, D-alanine substituted + 0.0018061 Anteisoheptadecanoyllipoteichoic acid (n=24), linked, glucose substituted + 0.26756 L-alanine + 0.0079397 S-Adenosyl-L-methionine + 0.1934 L-arginine + 0.14833 L-asparagine + 0.14833 L-aspartate + 41.2914 ATP + 0.0079397 calcium(2+) + 0.0079397 Chloride + 0.0085871 cardiolipin (tetraoctadecanoyl, n-C18:0) + 0.0085871 cardiolipin (14-methyl-hexadecanoyl, anteiso-C17) + 0.0085871 cardiolipin (15-methyl-hexadecanoyl, iso-C17) + 0.0079397 CoA + 0.0079397 Co2+ + 0.026124 CTP + 0.0079397 Cu2+ + 0.056954 L-cysteine + 0.018008 dATP + 0.0088698 dCTP + 0.0088698 dGTP + DNA replication + 0.018008 dTTP + 0.0079397 FAD + 0.0079397 Fe2+ + 0.0079397 Fe3+ + 0.261 L-glutamine + 0.261 L-glutamate + 0.40933 Glycine + 0.0018061 glycerol teichoic acid (n=45), linked, unsubstituted + 0.0018061 glycerol teichoic acid (n=45), linked, D-ala substituted + 0.0018061 glycerol teichoic acid (n=45), linked, glucose substituted + 0.0079397 Reduced glutathione + 0.042403 GTP + 41.257 H+ + 0.081948 L-histidine + 0.0018061 Isoheptadecanoyllipoteichoic acid (n=24), linked, unsubstituted + 0.0018061 Isoheptadecanoyllipoteichoic acid (n=24), linked, N-acetyl-D-glucosamine + 0.0018061 Isoheptadecanoyllipoteichoic acid (n=24), linked, D-alanine substituted + 0.0018061 Isoheptadecanoyllipoteichoic acid (n=24), linked, glucose substituted + 0.27043 L-isoleucine + 0.0079397 potassium + 0.34746 L-leucine + 0.3237 L-lysine + 0.1135 L-methionine + 0.0079397 magnesium + 0.0079397 Mn2+ + 0.0079397 Menaquinone 8 + 0.0079397 NAD+ + 0.0079397 NADP+ + 0.0085871 phosphatidylethanolamine (dioctadecanoyl, n-C18:0) + 0.0085871 Phosphatidylethanolamine (14-methyl-hexadecanoyl, anteiso-C17) + 0.0085871 Phosphatidylethanolamine (15-methyl-hexadecanoyl, iso-C17) + 0.0085871 Phosphatidylglycerol (dioctadecanoyl, n-C18:0) + 0.0085871 Phosphatidylglycerol (14-methyl-hexadecanoyl, anteiso-C17) + 0.0085871 Phosphatidylglycerol (15-methyl-hexadecanoyl, iso-C17) + 0.17619 L-phenylalanine + 0.0079397 Protoheme + 0.16103 L-proline + Protein biosynthesis + 0.0079397 Putrescine + 0.0079397 Pyridoxal 5-phosphate + 0.0079397 Ubiquinone-8 + 0.0079397 Riboflavin + RNA transcription + 0.21675 L-serine + 0.0079397 Siroheme + 0.0079397 sulfate + 0.0079397 Spermidine + 0.0018061 Stearoyllipoteichoic acid (n=24), linked, unsubstituted + 0.0018061 Stearoyllipoteichoic acid (n=24), linked, N-acetyl-D-glucosamine + 0.0018061 Stearoyllipoteichoic acid (n=24), linked, D-alanine substituted + 0.0018061 Stearoyllipoteichoic acid (n=24), linked, glucose substituted + 0.0018061 minor teichoic acid (acetylgalactosamine glucose phosphate, n=30) + 0.001806 teichuronic acid (GlcA + GalNac, 45 repeating unit) + 0.0079397 5,6,7,8-Tetrahydrofolate + 0.0079397 Thiamine diphosphate + 0.18684 L-threonine + 0.054496 L-tryptophan + 0.11104 L-tyrosine + 0.0018061 Undecaprenyl diphosphate + 0.001806 UDP-D-glucuronate + 0.028225 UTP + 0.30772 L-valine + 0.0079397 Zinc → 0.0072242 Peptidoglycan polymer (n-1 subunits) + 41.257 ADP + 0.0079397 apoprotein + Produced biomass + 0.0079397 Cobinamide + 0.0079397 5,6-Dimethylbenzimidazole + 45.354 H2O + 41.2491 phosphate + 0.1849 Diphosphate  (cytosol)

12. Nitrate reductase (Menaquinol-8), EC 1.7.99.4
   2 H+ [cytosol] + Menaquinol 8 [cytosol] + Nitrate [cytosol] → H2O [cytosol] + 2 H+ [extracellular space] + Menaquinone 8 [cytosol] + Nitrite [cytosol]
   Genes: 1158683.3.1857_3.peg or 1158683.3.1858_4.peg or 1158683.3.1859_2.peg or 1158683.3.1860_1.peg

13. Trimethylamine N-oxide reductase (menaquinol 8), EC 1.6.6.9
   H+ + Menaquinol 8 + Trimethylamine N-oxide → H2O + Menaquinone 8 + trimethylamine  (cytosol)

14. NADH dehydrogenase (demethylmenaquinone-8 & 0 protons), EC 1.6.5.3
   2-Demethylmenaquinone 8 + H+ + NADH → 2-Demethylmenaquinol 8 + NAD+  (cytosol)
   Genes: (U1O_RS05845 or U1O_RS05860) or U1O_RS16955

15. Trimethylamine N-oxide reductase (demethylmenaquinol 8), EC 1.6.6.9
   2-Demethylmenaquinol 8 + H+ + Trimethylamine N-oxide → 2-Demethylmenaquinone 8 + H2O + trimethylamine  (cytosol)

Genes: U1O_RS11955, U1O_RS11965, U1O_RS11960, U1O_RS11945, U1O_RS11950, 1158683.3.470_10.peg, 1158683.3.471_9.peg, 1158683.3.472_11.peg, 1158683.3.473_12.peg, 1158683.3.497.peg, 1158683.3.498_19.peg, U1O_RS06570, U1O_RS05845, U1O_RS05860, U1O_RS16955, 1158683.3.1857_3.peg, 1158683.3.1858_4.peg, 1158683.3.1859_2.peg, 1158683.3.1860_1.peg, 1158683.3.1862_52.peg, 1158683.3.1863_49.peg